Homologous recombination - Pseudomonas aeruginosa MTB-1
KEGG pathway paem03440
Organism: Pseudomonas aeruginosa MTB-1 (Prokaryotes > Bacteria > other Gammaproteobacteria > Pseudomonas)
Derived from the reference map by orthology, which does not show that the pathway is active here.
Class: Genetic Information Processing > Replication and repair

[Genes]
U769_06255: ssDNA exonuclease RecJ [K07462; EC 3.1.-.-]
U769_03690: single-stranded DNA-binding protein [K03111]
U769_15755: hypothetical protein [K03111]
U769_24530: single-stranded DNA-binding protein [K03111]
U769_00015: recombinase RecF [K03629]
U769_22305: DNA repair protein RecO [K03584]
recR (U769_18090): recombinase RecR [K06187]
recA (U769_06805): recombinase RecA [K03553]
U769_30160: DNA polymerase I [K02335; EC 2.7.7.7]
ruvA (U769_20950): Holliday junction DNA helicase RuvA [K03550]
ruvB (U769_20945): Holliday junction DNA helicase RuvB [K03551; EC 5.6.2.4]
ruvC (U769_20955): Holliday junction resolvase [K01159; EC 3.1.21.10]
U769_29380: ATP-dependent DNA helicase RecG [K03655; EC 5.6.2.4]
U769_23090: exodeoxyribonuclease V subunit beta [K03582; EC 3.1.11.5]
U769_23095: exodeoxyribonuclease V subunit gamma [K03583; EC 3.1.11.5]
U769_23085: exodeoxyribonuclease V subunit alpha [K03581; EC 3.1.11.5]
dnaE (U769_06690): DNA polymerase III subunit alpha [K02337; EC 2.7.7.7]
U769_00010: DNA polymerase III subunit beta [K02338; EC 2.7.7.7]
U769_18100: DNA polymerase III subunit gamma/tau [K02343; EC 2.7.7.7]
U769_04890: DNA polymerase III subunit delta [K02340; EC 2.7.7.7]
U769_10130: DNA polymerase III subunit delta' [K02341; EC 2.7.7.7]
U769_08720: DNA polymerase III subunit epsilon [K02342; EC 2.7.7.7]
U769_16595: DNA polymerase III subunit epsilon [K02342; EC 2.7.7.7]
U769_05705: DNA polymerase III subunit chi [K02339; EC 2.7.7.7]
U769_27625: primosome assembly protein PriA [K04066; EC 5.6.2.4]
U769_11510: histidine kinase [K04067]
